Pentose phosphate pathway in Eubacterium cellulosolvens 6
Subsystem of EMBL GEMs Eubacterium cellulosolvens 6, a genome-scale metabolic model of Eubacterium cellulosolvens 6. It holds 8 reactions and 7 genes.
The model file names no subsystems; reactions are grouped by the subsystem or pathway that their identifiers have in BiGG, VMH, KEGG or MetaCyc, so a group may be only a fragment of its pathway.

- D-Glucose 6-phosphate <=> Beta D glucose 6 phosphate in the cytosol. Glucose 6 phosphate isomerase (EC 5.3.1.9), encoded by WP_004603319.1.
- Alpha-D-Ribose 5-phosphate <=> D-Ribulose 5-phosphate in the cytosol. Ribose-5-phosphate isomerase (EC 5.3.1.6), encoded by WP_004603062.1.
- D-Ribulose 5-phosphate <=> D-Xylulose 5-phosphate in the cytosol. Ribulose 5-phosphate 3-epimerase (EC 5.1.3.1), encoded by WP_004603838.1.
- Alpha-D-Ribose 5-phosphate + D-Xylulose 5-phosphate <=> Glyceraldehyde 3-phosphate + Sedoheptulose 7-phosphate in the cytosol. Transketolase (EC 2.2.1.1), encoded by WP_004602989.1 and WP_004602990.1.
- Glyceraldehyde 3-phosphate + Sedoheptulose 7-phosphate <=> D-Erythrose 4-phosphate + D-Fructose 6-phosphate in the cytosol. Transaldolase (EC 2.2.1.2), encoded by WP_004602991.1.
- Sedoheptulose 1,7-bisphosphate <=> Dihydroxyacetone phosphate + D-Erythrose 4-phosphate in the cytosol. Sedoheptulose 1,7-bisphosphate D-glyceraldehyde-3-phosphate-lyase (EC 4.1.2.13), no gene assigned.
- D-Erythrose 4-phosphate + D-Xylulose 5-phosphate <=> D-Fructose 6-phosphate + Glyceraldehyde 3-phosphate in the cytosol. Transketolase (EC 2.2.1.1), encoded by WP_004602989.1 and WP_004602990.1.
- ATP + Sedoheptulose 7-phosphate => ADP + H+ + Sedoheptulose 1,7-bisphosphate in the cytosol. Phosphofructokinase (s7p) (EC 2.7.1.11), encoded by WP_004603943.1.